Cholesterol metabolism in Escherichia coli P0305260 9
Subsystem of AGORA2 Escherichia coli P0305260 9, a genome-scale metabolic model of Escherichia coli P0305260 9, version 2.01. It holds 4 reactions and 3 genes.

- Dimethylallyl diphosphate + Isopentenyl diphosphate => Geranyl diphosphate + Diphosphate in the cytosol. Dimethylallyltranstransferase (EC 2.5.1.1), encoded by ECP03052609_RS02330 and ECP03052609_RS17165 and unknown genes.
- Geranyl diphosphate + Isopentenyl diphosphate => Farnesyl diphosphate + Diphosphate in the cytosol. Geranyltranstransferase (EC 2.5.1.10), encoded by unknown genes and ECP03052609_RS17165 and ECP03052609_RS02330.
- Farnesyl diphosphate + Isopentenyl diphosphate => 2-trans,6-trans,10-trans-geranylgeranyl diphosphate(3-) + Diphosphate in the cytosol. Farnesyltranstransferase (EC 2.5.1.29), encoded by ECP03052609_RS17165.
- Farnesyl diphosphate + Isopentenyl diphosphate => Diphosphate + trans,trans,cis-Geranylgeranyl diphosphate in the cytosol. Farnesyltranstransferase (Trans, Trans, Cis-Geranylgeranyl Diphosphate-Generating) (EC 2.5.1.-), encoded by ECP03052609_RS00820.